Transport, Inner Membrane in an organism or community that the file does not name (part 2 of 2)
Subsystem of iMA945 (opencobra/m_model_collection), a genome-scale metabolic model of an organism or community that the file does not name. It holds 270 reactions.
The model file names no subsystems; reactions are grouped by the subsystem or pathway that their identifiers have in BiGG, VMH, KEGG or MetaCyc, so a group may be only a fragment of its pathway.

142. KDO(2)-lipid IV A transport via ABC system (periplasm) (K2L4Aabcpp)
   h2o [cytoplasm] + kdo2lipid4 [cytoplasm] + atp [cytoplasm] -> kdo2lipid4 [periplasm] + h [cytoplasm] + adp [cytoplasm] + pi [cytoplasm]

143. Lactose transport via proton aniport (periplasm) (LCTSt3ipp)
   h [periplasm] + lcts [cytoplasm] -> h [cytoplasm] + lcts [periplasm]

144. L-leucine transport via ABC system (periplasm) (LEUabcpp)
   h2o [cytoplasm] + leu-L [periplasm] + atp [cytoplasm] -> leu-L [cytoplasm] + pi [cytoplasm] + h [cytoplasm] + adp [cytoplasm]

145. L-leucine reversible transport via proton symport (periplasm) (LEUt2rpp)
   h [periplasm] + leu-L [periplasm] <-> leu-L [cytoplasm] + h [cytoplasm]

146. L-Lyxose transport via proton symport (periplasm) (LYXt2pp)
   h [periplasm] + lyx-L [periplasm] -> h [cytoplasm] + lyx-L [cytoplasm]

147. D-Malate transport via proton symport (2 H) (periplasm) (MALDt2_2pp)
   2 h [periplasm] + mal-D [periplasm] -> mal-D [cytoplasm] + 2 h [cytoplasm]

148. Malate transport via proton symport (2 H) (periplasm) (MALt2_2pp)
   2 h [periplasm] + mal-L [periplasm] -> mal-L [cytoplasm] + 2 h [cytoplasm]

149. Malate transport via proton symport (3 H) (periplasm) (MALt2_3pp)
   3 h [periplasm] + mal-L [periplasm] -> mal-L [cytoplasm] + 3 h [cytoplasm]

150. maltose transport via ABC system (periplasm) (MALTabcpp), EC 3.6.3.19
   h2o [cytoplasm] + atp [cytoplasm] + malt [periplasm] -> adp [cytoplasm] + h [cytoplasm] + malt [cytoplasm] + pi [cytoplasm]

151. maltohexaose transport via ABC system (periplasm) (MALTHXabcpp)
   h2o [cytoplasm] + atp [cytoplasm] + malthx [periplasm] -> pi [cytoplasm] + h [cytoplasm] + adp [cytoplasm] + malthx [cytoplasm]

152. maltopentaose transport via ABC system (periplasm) (MALTPTabcpp)
   h2o [cytoplasm] + maltpt [periplasm] + atp [cytoplasm] -> pi [cytoplasm] + maltpt [cytoplasm] + h [cytoplasm] + adp [cytoplasm]

153. Maltotriose transport via ABC system (periplasm) (MALTTRabcpp), EC 3.6.3
   h2o [cytoplasm] + atp [cytoplasm] + malttr [periplasm] -> adp [cytoplasm] + h [cytoplasm] + malttr [cytoplasm] + pi [cytoplasm]

154. maltotetraose transport via ABC system (periplasm) (MALTTTRabcpp), EC 3.6.3
   h2o [cytoplasm] + atp [cytoplasm] + maltttr [periplasm] -> pi [cytoplasm] + h [cytoplasm] + adp [cytoplasm] + maltttr [cytoplasm]

155. Mannose-6-phosphate transport via phosphate antiport (periplasm) (MAN6Pt6_2pp)
   2 pi [cytoplasm] + man6p [periplasm] -> 2 pi [periplasm] + man6p [cytoplasm]

156. L-methionine transport via ABC system (periplasm) (METabcpp)
   h2o [cytoplasm] + atp [cytoplasm] + met-L [periplasm] -> adp [cytoplasm] + h [cytoplasm] + met-L [cytoplasm] + pi [cytoplasm]

157. D-methionine transport via ABC system (periplasm) (METDabcpp)
   h2o [cytoplasm] + atp [cytoplasm] + met-D [periplasm] -> adp [cytoplasm] + h [cytoplasm] + met-D [cytoplasm] + pi [cytoplasm]

158. L-methionine S-oxide transport via ABC system (periplasm) (METSOX1abcpp)
   h2o [cytoplasm] + metsox-S-L [periplasm] + atp [cytoplasm] -> pi [cytoplasm] + h [cytoplasm] + adp [cytoplasm] + metsox-S-L [cytoplasm]

159. L-methionine R-oxide transport via ABC system (periplasm) (METSOX2abcpp)
   h2o [cytoplasm] + atp [cytoplasm] + metsox-R-L [periplasm] -> adp [cytoplasm] + pi [cytoplasm] + h [cytoplasm] + metsox-R-L [cytoplasm]

160. manganese (Mn+2) transport in via proton symport (periplasm) (MNt2pp)
   h [periplasm] + mn2 [periplasm] -> mn2 [cytoplasm] + h [cytoplasm]

161. Nicotinic acid uptake (periplasm) (NACtpp)
   nac [periplasm] -> nac [cytoplasm]

162. NMN permease (periplasm) (NMNPtpp)
   nmn [periplasm] -> nmn [cytoplasm]

163. NMN transport via NMN glycohydrolase (periplasm) (NMNt7pp), EC 3.2.2.14
   h2o [cytoplasm] + nmn [periplasm] -> r5p [cytoplasm] + ncam [cytoplasm] + h [cytoplasm]

164. Orotate transport via proton symport (2 H) (periplasm) (OROTt2_2pp)
   2 h [periplasm] + orot [periplasm] -> orot [cytoplasm] + 2 h [cytoplasm]

165. phosphatidate transport via ABC system (n-C12:0, periplasm) (PA120abcpp)
   h2o [cytoplasm] + pa120 [cytoplasm] + atp [cytoplasm] -> pa120 [periplasm] + pi [cytoplasm] + h [cytoplasm] + adp [cytoplasm]

166. phosphatidate transport via ABC system (n-C14:0, periplasm) (PA140abcpp)
   h2o [cytoplasm] + atp [cytoplasm] + pa140 [cytoplasm] -> pi [cytoplasm] + h [cytoplasm] + adp [cytoplasm] + pa140 [periplasm]

167. phosphatidate transport via ABC system (n-C14:1, periplasm) (PA141abcpp)
   h2o [cytoplasm] + pa141 [cytoplasm] + atp [cytoplasm] -> pi [cytoplasm] + h [cytoplasm] + adp [cytoplasm] + pa141 [periplasm]

168. phosphatidate transport via ABC system (n-C16:0, periplasm) (PA160abcpp)
   h2o [cytoplasm] + atp [cytoplasm] + pa160 [cytoplasm] -> adp [cytoplasm] + h [cytoplasm] + pa160 [periplasm] + pi [cytoplasm]

169. phosphatidate transport via ABC system (n-C16:1, periplasm) (PA161abcpp)
   h2o [cytoplasm] + atp [cytoplasm] + pa161 [cytoplasm] -> pi [cytoplasm] + h [cytoplasm] + adp [cytoplasm] + pa161 [periplasm]

170. phosphatidate transport via ABC system (n-C18:0, periplasm) (PA180abcpp)
   h2o [cytoplasm] + pa180 [cytoplasm] + atp [cytoplasm] -> pi [cytoplasm] + pa180 [periplasm] + h [cytoplasm] + adp [cytoplasm]

171. phosphatidate transport via ABC system (n-C18:1, periplasm) (PA181abcpp)
   h2o [cytoplasm] + pa181 [cytoplasm] + atp [cytoplasm] -> pi [cytoplasm] + pa181 [periplasm] + adp [cytoplasm] + h [cytoplasm]

172. phenylacetaldehyde reversible transport via proton symport (periplasmTransport, Inner Membrane (PACALDt2rpp)
   h [periplasm] + pacald [periplasm] <-> h [cytoplasm] + pacald [cytoplasm]

173. phosphatidylethanolamine transport via ABC system (n-C12:0, periplasmTransport, Inner Membrane (PE120abcpp)
   h2o [cytoplasm] + atp [cytoplasm] + pe120 [cytoplasm] -> pi [cytoplasm] + h [cytoplasm] + adp [cytoplasm] + pe120 [periplasm]

174. phosphatidylethanolamine transport via ABC system (n-C14:0, periplasmTransport, Inner Membrane (PE140abcpp)
   h2o [cytoplasm] + pe140 [cytoplasm] + atp [cytoplasm] -> pi [cytoplasm] + pe140 [periplasm] + h [cytoplasm] + adp [cytoplasm]

175. phosphatidylethanolamine transport via ABC system (n-C14:1, periplasmTransport, Inner Membrane (PE141abcpp)
   h2o [cytoplasm] + pe141 [cytoplasm] + atp [cytoplasm] -> h [cytoplasm] + pe141 [periplasm] + adp [cytoplasm] + pi [cytoplasm]

176. phosphatidylethanolamine transport via ABC system (n-C16:0, periplasmTransport, Inner Membrane (PE160abcpp)
   h2o [cytoplasm] + pe160 [cytoplasm] + atp [cytoplasm] -> pe160 [periplasm] + pi [cytoplasm] + h [cytoplasm] + adp [cytoplasm]

177. phosphatidylethanolamine transport via ABC system (n-C16:1, periplasmTransport, Inner Membrane (PE161abcpp)
   h2o [cytoplasm] + pe161 [cytoplasm] + atp [cytoplasm] -> pe161 [periplasm] + h [cytoplasm] + adp [cytoplasm] + pi [cytoplasm]

178. phosphatidylethanolamine transport via ABC system (n-C18:0, periplasmTransport, Inner Membrane (PE180abcpp)
   h2o [cytoplasm] + atp [cytoplasm] + pe180 [cytoplasm] -> pi [cytoplasm] + h [cytoplasm] + adp [cytoplasm] + pe180 [periplasm]

179. phosphatidylethanolamine transport via ABC system (n-C18:1, periplasmTransport, Inner Membrane (PE181abcpp)
   h2o [cytoplasm] + pe181 [cytoplasm] + atp [cytoplasm] -> pi [cytoplasm] + h [cytoplasm] + adp [cytoplasm] + pe181 [periplasm]

180. Phosphoenolpyruvate transport in via proton symport (periplasm) (PEPt6pp)
   h [periplasm] + pep [periplasm] -> pep [cytoplasm] + h [cytoplasm]

181. N-Acetyl-D-glucosamine transport via PEP:Pyr PTS  (periplasm) (ACGAptspp)
   pep [cytoplasm] + acgam [periplasm] -> pyr [cytoplasm] + acgam6p [cytoplasm]

182. pyruvate reversible transport via proton symport (periplasm) (PYRt2rpp)
   h [periplasm] + pyr [periplasm] <-> pyr [cytoplasm] + h [cytoplasm]

183. N-acetyl-D-mannosamine transport via PTS  (periplasm) (ACMANAptspp)
   acmana [periplasm] + pep [cytoplasm] -> pyr [cytoplasm] + acmanap [cytoplasm]

184. N-acetylmuramate transport via PEP:Pyr PTS (periplasm) (ACMUMptspp)
   pep [cytoplasm] + acmum [periplasm] -> acmum6p [cytoplasm] + pyr [cytoplasm]

185. arbutin transport via PEP:Pyr PTS (periplasm) (ARBTptspp)
   pep [cytoplasm] + arbt [periplasm] -> pyr [cytoplasm] + arbt6p [cytoplasm]

186. L-ascorbate transport via PEP:Pyr PTS (periplasm) (ASCBptspp)
   ascb-L [periplasm] + pep [cytoplasm] -> pyr [cytoplasm] + ascb6p [cytoplasm]

187. Fructose transport via PEP:Pyr PTS (f6p generating) (periplasm) (FRUpts2pp)
   pep [cytoplasm] + fru [periplasm] -> pyr [cytoplasm] + f6p [cytoplasm]

188. D-fructose transport via PEP:Pyr PTS (periplasm) (FRUptspp)
   pep [cytoplasm] + fru [periplasm] -> pyr [cytoplasm] + f1p [cytoplasm]

189. Galactitol transport via PEP:Pyr PTS (periplasm) (GALTptspp)
   galt [periplasm] + pep [cytoplasm] -> pyr [cytoplasm] + galt1p [cytoplasm]

190. D-glucosamine transport via PEP:Pyr PTS (periplasm) (GAMptspp)
   pep [cytoplasm] + gam [periplasm] -> pyr [cytoplasm] + gam6p [cytoplasm]

191. D-glucose transport via PEP:Pyr PTS (periplasm) (GLCptspp)
   glc-D [periplasm] + pep [cytoplasm] -> g6p [cytoplasm] + pyr [cytoplasm]

192. maltose transport via PEP:Pyr PTS (periplasm) (MALTptspp)
   pep [cytoplasm] + malt [periplasm] -> malt6p [cytoplasm] + pyr [cytoplasm]

193. 2-O-alpha-mannosyl-D-glycerate transport via PEP:Pyr PTS (periplasm) (MANGLYCptspp)
   pep [cytoplasm] + manglyc [periplasm] -> pyr [cytoplasm] + man6pglyc [cytoplasm]

194. D-mannose transport via PEP:Pyr PTS (periplasm) (MANptspp)
   pep [cytoplasm] + man [periplasm] -> pyr [cytoplasm] + man6p [cytoplasm]

195. mannitol transport via PEP:Pyr PTS (periplasm) (MNLptspp)
   mnl [periplasm] + pep [cytoplasm] -> pyr [cytoplasm] + mnl1p [cytoplasm]

196. D-sorbitol transport via PEP:Pyr PTS (periplasm) (SBTptspp)
   pep [cytoplasm] + sbt-D [periplasm] -> sbt6p [cytoplasm] + pyr [cytoplasm]

197. sucrose transport via PEP:Pyr  (periplasm) (SUCptspp)
   pep [cytoplasm] + sucr [periplasm] -> pyr [cytoplasm] + suc6p [cytoplasm]

198. trehalose transport via PEP:Pyr PTS (periplasm) (TREptspp), EC 2.7.1.69
   tre [periplasm] + pep [cytoplasm] -> pyr [cytoplasm] + tre6p [cytoplasm]

199. phosphatidylglycerol transport via ABC system (n-C12:0, periplasm) (PG120abcpp)
   h2o [cytoplasm] + pg120 [cytoplasm] + atp [cytoplasm] -> pi [cytoplasm] + pg120 [periplasm] + h [cytoplasm] + adp [cytoplasm]

200. phosphatidylglycerol transport via ABC system (n-C14:0, periplasm) (PG140abcpp)
   h2o [cytoplasm] + atp [cytoplasm] + pg140 [cytoplasm] -> pg140 [periplasm] + h [cytoplasm] + adp [cytoplasm] + pi [cytoplasm]

201. phosphatidylglycerol transport via ABC system (n-C14:1, periplasm) (PG141abcpp)
   h2o [cytoplasm] + atp [cytoplasm] + pg141 [cytoplasm] -> pi [cytoplasm] + h [cytoplasm] + adp [cytoplasm] + pg141 [periplasm]

202. phosphatidylglycerol transport via ABC system (n-C16:0, periplasm) (PG160abcpp)
   h2o [cytoplasm] + atp [cytoplasm] + pg160 [cytoplasm] -> pi [cytoplasm] + h [cytoplasm] + adp [cytoplasm] + pg160 [periplasm]

203. phosphatidylglycerol transport via ABC system (n-C16:1, periplasm) (PG161abcpp)
   h2o [cytoplasm] + atp [cytoplasm] + pg161 [cytoplasm] -> pi [cytoplasm] + h [cytoplasm] + adp [cytoplasm] + pg161 [periplasm]

204. phosphatidylglycerol transport via ABC system (n-C18:0, periplasm) (PG180abcpp)
   h2o [cytoplasm] + pg180 [cytoplasm] + atp [cytoplasm] -> pg180 [periplasm] + pi [cytoplasm] + h [cytoplasm] + adp [cytoplasm]

205. phosphatidylglycerol transport via ABC system (n-C18:1, periplasm) (PG181abcpp)
   h2o [cytoplasm] + pg181 [cytoplasm] + atp [cytoplasm] -> pg181 [periplasm] + h [cytoplasm] + adp [cytoplasm] + pi [cytoplasm]

206. phosphatidylglycerophosphate transport via ABC system (n-C12:0, periplasm) (PGP120abcpp)
   h2o [cytoplasm] + pgp120 [cytoplasm] + atp [cytoplasm] -> pi [cytoplasm] + h [cytoplasm] + adp [cytoplasm] + pgp120 [periplasm]

207. phosphatidylglycerophosphate transport via ABC system (n-C14:0, periplasm) (PGP140abcpp)
   h2o [cytoplasm] + pgp140 [cytoplasm] + atp [cytoplasm] -> pi [cytoplasm] + h [cytoplasm] + adp [cytoplasm] + pgp140 [periplasm]

208. phosphatidylglycerophosphate transport via ABC system (n-C14:1, periplasm) (PGP141abcpp)
   h2o [cytoplasm] + pgp141 [cytoplasm] + atp [cytoplasm] -> pgp141 [periplasm] + pi [cytoplasm] + h [cytoplasm] + adp [cytoplasm]

209. phosphatidylglycerophosphate transport via ABC system (n-C16:0, periplasm) (PGP160abcpp)
   h2o [cytoplasm] + pgp160 [cytoplasm] + atp [cytoplasm] -> h [cytoplasm] + pgp160 [periplasm] + adp [cytoplasm] + pi [cytoplasm]

210. phosphatidylglycerophosphate transport via ABC system (n-C16:1, periplasm) (PGP161abcpp)
   h2o [cytoplasm] + pgp161 [cytoplasm] + atp [cytoplasm] -> pi [cytoplasm] + pgp161 [periplasm] + h [cytoplasm] + adp [cytoplasm]

211. phosphatidylglycerophosphate transport via ABC system (n-C18:0, periplasm) (PGP180abcpp)
   h2o [cytoplasm] + atp [cytoplasm] + pgp180 [cytoplasm] -> pi [cytoplasm] + h [cytoplasm] + adp [cytoplasm] + pgp180 [periplasm]

212. phosphatidylglycerophosphate transport via ABC system (n-C18:1, periplasm) (PGP181abcpp)
   h2o [cytoplasm] + atp [cytoplasm] + pgp181 [cytoplasm] -> pgp181 [periplasm] + h [cytoplasm] + adp [cytoplasm] + pi [cytoplasm]

213. L-phenylalanine reversible transport via proton symport (periplasm) (PHEt2rpp)
   h [periplasm] + phe-L [periplasm] <-> h [cytoplasm] + phe-L [cytoplasm]

214. Pantothenate sodium symporter (periplasm) (PNTOt4pp)
   na1 [periplasm] + pnto-R [periplasm] -> na1 [cytoplasm] + pnto-R [cytoplasm]

215. propanal transport via channel (periplasm) (PPALtpp)
   ppal [cytoplasm] <-> ppal [periplasm]

216. Na+/Propionate symporter (periplasm) (PPAt4pp)
   na1 [periplasm] + ppa [periplasm] -> ppa [cytoplasm] + na1 [cytoplasm]

217. 3-phenylpropionate transport via proton symport, reversible (periplasm) (PPPNt2rpp)
   h [periplasm] + pppn [periplasm] <-> h [cytoplasm] + pppn [cytoplasm]

218. L-proline transport via ABC system (periplasm) (PROabcpp)
   h2o [cytoplasm] + pro-L [periplasm] + atp [cytoplasm] -> pro-L [cytoplasm] + h [cytoplasm] + adp [cytoplasm] + pi [cytoplasm]

219. L-Prolinylglycine (Pro-Gly) transport via ABC system (periplasm) (PROGLYabcpp)
   h2o [cytoplasm] + atp [cytoplasm] + progly [periplasm] -> pi [cytoplasm] + h [cytoplasm] + adp [cytoplasm] + progly [cytoplasm]

220. Na+/Proline-L symporter (periplasm) (PROt4pp)
   na1 [periplasm] + pro-L [periplasm] -> pro-L [cytoplasm] + na1 [cytoplasm]

221. putrescine transport via ABC system (periplasm) (PTRCabcpp), EC 3.6.3.31
   h2o [cytoplasm] + ptrc [periplasm] + atp [cytoplasm] -> pi [cytoplasm] + h [cytoplasm] + adp [cytoplasm] + ptrc [cytoplasm]

222. putrescine/ornithine antiporter (periplasm) (PTRCORNt7pp)
   ptrc [periplasm] + orn [cytoplasm] <-> orn [periplasm] + ptrc [cytoplasm]

223. arginine/ornithine antiporter (periplasm) (ARGORNt7pp)
   arg-L [periplasm] + orn [cytoplasm] <-> orn [periplasm] + arg-L [cytoplasm]

224. Arginine/agmatine antiport (periplasm) (ARGAGMt7pp)
   agm [cytoplasm] + arg-L [periplasm] <-> agm [periplasm] + arg-L [cytoplasm]

225. L-arginine transport out via proton antiport (cytoplasm to periplasm) (ARGt3pp)
   h [periplasm] + arg-L [cytoplasm] -> h [cytoplasm] + arg-L [periplasm]

226. L-arginine transport via ABC system (periplasm) (ARGabcpp), EC 3.6.3.21
   h2o [cytoplasm] + atp [cytoplasm] + arg-L [periplasm] -> pi [cytoplasm] + h [cytoplasm] + adp [cytoplasm] + arg-L [cytoplasm]

227. ornithine transport via ABC system (periplasm) (ORNabcpp), EC 3.6.3.21
   h2o [cytoplasm] + atp [cytoplasm] + orn [periplasm] -> pi [cytoplasm] + h [cytoplasm] + adp [cytoplasm] + orn [cytoplasm]

228. putrescine transport in via proton symport (PTRCt2pp)
   h [periplasm] + ptrc [periplasm] -> h [cytoplasm] + ptrc [cytoplasm]

229. D-ribose transport via ABC system (periplasm) (RIBabcpp), EC 3.6.3.17
   h2o [cytoplasm] + rib-D [periplasm] + atp [cytoplasm] -> pi [cytoplasm] + h [cytoplasm] + adp [cytoplasm] + rib-D [cytoplasm]

230. L-rhamnose transport via proton symport (periplasm) (RMNtpp)
   h [periplasm] + rmn [periplasm] -> rmn [cytoplasm] + h [cytoplasm]

231. L-serine reversible transport via proton symport (periplasm) (SERt2rpp)
   h [periplasm] + ser-L [periplasm] <-> ser-L [cytoplasm] + h [cytoplasm]

232. spermidine transport via ABC system (periplasm) (SPMDabcpp), EC 3.6.3.31
   h2o [cytoplasm] + atp [cytoplasm] + spmd [periplasm] -> spmd [cytoplasm] + h [cytoplasm] + adp [cytoplasm] + pi [cytoplasm]

233. thiol:disulfide reductase (DsbC) (TDSR1)
   dsbcox [periplasm] + dsbdrd [cytoplasm] -> dsbdox [cytoplasm] + dsbcrd [periplasm]

234. thiol:disulfide reductase (DsbG) (TDSR2)
   dsbgox [periplasm] + dsbdrd [cytoplasm] -> dsbdox [cytoplasm] + dsbgrd [periplasm]

235. thymidine transport in via proton symport (periplasm) (THMDt2pp)
   h [periplasm] + thymd [periplasm] -> thymd [cytoplasm] + h [cytoplasm]

236. thymine transport out via proton antiport (periplasm) (THYMt3pp)
   h [periplasm] + thym [cytoplasm] -> h [cytoplasm] + thym [periplasm]

237. L-tryptophan reversible transport via proton symport (periplasm) (TRPt2rpp)
   h [periplasm] + trp-L [periplasm] <-> h [cytoplasm] + trp-L [cytoplasm]

238. L-tyrosine reversible transport via proton symport (periplasm) (TYRt2rpp)
   h [periplasm] + tyr-L [periplasm] <-> h [cytoplasm] + tyr-L [cytoplasm]

239. uracil transport in via proton symport (periplasm) (URAt2pp)
   h [periplasm] + ura [periplasm] -> h [cytoplasm] + ura [cytoplasm]

240. Urea transport via facilitate diffusion (periplasm) (UREAtpp)
   urea [periplasm] <-> urea [cytoplasm]

241. uridine transport in via proton symport (periplasm) (URIt2pp)
   h [periplasm] + uri [periplasm] -> h [cytoplasm] + uri [cytoplasm]

242. L-valine transport via ABC system (periplasm) (VALabcpp)
   h2o [cytoplasm] + atp [cytoplasm] + val-L [periplasm] -> pi [cytoplasm] + h [cytoplasm] + adp [cytoplasm] + val-L [cytoplasm]

243. L-valine reversible transport via proton symport (periplasm) (VALt2rpp)
   h [periplasm] + val-L [periplasm] <-> h [cytoplasm] + val-L [cytoplasm]

244. xanthine transport in via proton symport (periplasm) (XANt2pp)
   h [periplasm] + xan [periplasm] -> h [cytoplasm] + xan [cytoplasm]

245. xanthine reversible transport (periplasm) (XANtpp)
   xan [periplasm] <-> xan [cytoplasm]

246. Xanthosine transport via proton symport (periplasm) (XTSNt2rpp)
   h [periplasm] + xtsn [periplasm] <-> xtsn [cytoplasm] + h [cytoplasm]

247. D-xylose transport in via proton symport (periplasm) (XYLt2pp)
   h [periplasm] + xyl-D [periplasm] -> h [cytoplasm] + xyl-D [cytoplasm]

248. L-xylulose transport in via proton symport (periplasm) (XYLUt2pp)
   h [periplasm] + xylu-L [periplasm] -> h [cytoplasm] + xylu-L [cytoplasm]

249. L-arabinose transport via proton symport (periplasm) (ARBt2rpp)
   h [periplasm] + arab-L [periplasm] <-> h [cytoplasm] + arab-L [cytoplasm]

250. L-arabinose transport via proton antiport (periplasm) (ARBt3ipp)
   h [periplasm] + arab-L [cytoplasm] -> h [cytoplasm] + arab-L [periplasm]

251. Lysine/Cadaverine antiporter (periplasm) (CADVtpp)
   h [periplasm] + lys-L [periplasm] + 15dap [cytoplasm] -> h [cytoplasm] + 15dap [periplasm] + lys-L [cytoplasm]

252. L-lysine transport out via proton antiport (cytoplasm to periplasm) (LYSt3pp)
   h [periplasm] + lys-L [cytoplasm] -> h [cytoplasm] + lys-L [periplasm]

253. L-lysine transport via ABC system (periplasm) (LYSabcpp), EC 3.6.3.21
   h2o [cytoplasm] + atp [cytoplasm] + lys-L [periplasm] -> pi [cytoplasm] + h [cytoplasm] + adp [cytoplasm] + lys-L [cytoplasm]

254. L-lysine transport in via proton symport (periplasm) (LYSt2pp)
   h [periplasm] + lys-L [periplasm] -> h [cytoplasm] + lys-L [cytoplasm]

255. D-carnitine transport via ABC system (periplasm) (CRNDabcpp)
   h2o [cytoplasm] + crn-D [periplasm] + atp [cytoplasm] -> pi [cytoplasm] + h [cytoplasm] + adp [cytoplasm] + crn-D [cytoplasm]

256. L-carnitine/D-carnitine antiporter (periplasm) (CRNt8pp)
   crn [periplasm] + crn-D [cytoplasm] -> crn [cytoplasm] + crn-D [periplasm]

257. L-cysteine export via ABC system (cytoplasm to periplasm) (CYSabc2pp), EC 3.6.3.21
   h2o [cytoplasm] + cys-L [cytoplasm] + atp [cytoplasm] -> cys-L [periplasm] + pi [cytoplasm] + h [cytoplasm] + adp [cytoplasm]

258. L-cysteine uptake via ABC system (periplasm) (CYSabcpp), EC 3.6.3.21
   h2o [cytoplasm] + cys-L [periplasm] + atp [cytoplasm] -> h [cytoplasm] + cys-L [cytoplasm] + adp [cytoplasm] + pi [cytoplasm]

259. L-cysteine export via facilitated transport (CYStpp)
   cys-L [cytoplasm] -> cys-L [periplasm]

260. formate transport via proton symport (uptake only, periplasm) (FORt2pp)
   h [periplasm] + for [periplasm] -> h [cytoplasm] + for [cytoplasm]

261. formate transport via diffusion (cytoplasm to periplasm) (FORtppi)
   for [cytoplasm] -> for [periplasm]

262. glutathione export via ABC system (cytoplasm to periplasm) (GTHRDabc2pp)
   h2o [cytoplasm] + gthrd [cytoplasm] + atp [cytoplasm] -> pi [cytoplasm] + h [cytoplasm] + adp [cytoplasm] + gthrd [periplasm]

263. Reduced glutathione via ABC system (periplasm) (GTHRDabcpp)
   h2o [cytoplasm] + gthrd [periplasm] + atp [cytoplasm] -> pi [cytoplasm] + gthrd [cytoplasm] + h [cytoplasm] + adp [cytoplasm]

264. Indole transport via proton symport, irreversible (periplasm) (INDOLEt2pp)
   h [cytoplasm] + indole [cytoplasm] -> h [periplasm] + indole [periplasm]

265. Indole transport via proton symport, reversible (periplasm) (INDOLEt2rpp)
   h [periplasm] + indole [periplasm] <-> h [cytoplasm] + indole [cytoplasm]

266. melibiose transport in via symport (periplasm) (MELIBt2pp)
   h [periplasm] + melib [periplasm] -> h [cytoplasm] + melib [cytoplasm]

267. melibiose transport in via antiport (periplasm) (MELIBt3ipp)
   h [periplasm] + melib [cytoplasm] -> h [cytoplasm] + melib [periplasm]

268. L-threonine transport via ABC system (periplasm) (THRabcpp)
   h2o [cytoplasm] + thr-L [periplasm] + atp [cytoplasm] -> thr-L [cytoplasm] + pi [cytoplasm] + h [cytoplasm] + adp [cytoplasm]

269. L-threonine efflux transport via proton antiport (periplasm) (THRt2pp)
   h [periplasm] + thr-L [cytoplasm] -> h [cytoplasm] + thr-L [periplasm]

270. L-threonine reversible transport via proton symport (periplasm) (THRt2rpp)
   h [periplasm] + thr-L [periplasm] <-> thr-L [cytoplasm] + h [cytoplasm]